One subsystem of 2016_01_18_meoh_models (marichards/methanococcus), a genome-scale metabolic model of an organism or community that the file does not name: 6 reactions and 3 genes.

1. GTP 7,8-8,9-dihydrolase, EC 3.5.4.16
   H2O + GTP -> Formamidopyrimidine nucleoside triphosphate  (cytosol)
   Genes: mmp0034

2. Formamidopyrimidine nucleoside triphosphate 7,8-8,9-dihydrolase, EC 3.5.4.16
   H2O + Formamidopyrimidine nucleoside triphosphate <-> H+ + 2,5-Diaminopyrimidine nucleoside triphosphate + Formate  (cytosol)
   Genes: mmp0034

3. GTP 7,8-8,9-dihydrolase, EC 3.5.4.16, 6.-.-.-
   2,5-Diaminopyrimidine nucleoside triphosphate <-> 2,5-Diamino-6-(5'-triphosphoryl-3',4'-trihydroxy-2'-oxopentyl)- amino-4-oxopyrimidine  (cytosol)
   Genes: mmp0034

4. 2-Amino-4-hydroxy-6-(erythro-1,2,3-trihydroxypropyl), EC 3.5.4.16
   2,5-Diamino-6-(5'-triphosphoryl-3',4'-trihydroxy-2'-oxopentyl)- amino-4-oxopyrimidine -> H2O + 7,8-Dihydroneopterin 3'-triphosphate  (cytosol)
   Genes: mmp0034

5. GTP 7,8-8,9-dihydrolase, EC 3.5.4.16
   H2O + GTP -> H+ + Formate + 7,8-Dihydroneopterin 3'-triphosphate  (cytosol)
   Genes: mmp0034

6. dUTP nucleotidohydrolase, EC 3.6.1.19, 3.6.1.23
   H2O + dUTP -> PPi + dUMP  (cytosol)
   Genes: mmp1075 or mmp1426

Genes: mmp0034, mmp1075, mmp1426

Subsystem: Folate Biosynthesis